A KEGG organism pathway
Organism: Roseovarius sp. THAF27 (Prokaryotes > Bacteria > Alphaproteobacteria > Roseovarius)
Projected from a reference pathway through KEGG orthologs, so not all of it need apply to this organism.

Reaction sequence 1 (genes listed for only part of it):
1) Chorismate <=> 4-Hydroxybenzoate. Reaction R01302. No gene is listed for this step.
2) 4-Hydroxybenzoate + all-trans-Polyprenyl diphosphate => 4-Hydroxy-3-polyprenylbenzoate. all-trans-Polyprenyl diphosphate + 4-Hydroxybenzoate <=> 4-Hydroxy-3-polyprenylbenzoate + Diphosphate (R05000, EC 2.5.1.39). Catalysed by 4-hydroxybenzoate polyprenyltransferase: ubiA (FIU89_02575).
3) 4-Hydroxy-3-polyprenylbenzoate => 2-Polyprenylphenol. Reaction R04985. No gene is listed for this step.
4) 2-Polyprenylphenol => 2-Polyprenyl-6-hydroxyphenol. Reaction R08768. No gene is listed for this step.
5) 2-Polyprenyl-6-hydroxyphenol => 2-Polyprenyl-6-methoxyphenol. 2-Polyprenyl-6-hydroxyphenol + S-Adenosyl-L-methionine <=> 2-Polyprenyl-6-methoxyphenol + S-Adenosyl-L-homocysteine (R08769, EC 2.1.1.222). Catalysed by 2-polyprenyl-6-hydroxyphenyl methylase / 3-demethylubiquinone-9 3-methyltransferase: ubiG1 (FIU89_00760), ubiG2 (FIU89_20555).
6) 2-Polyprenyl-6-methoxyphenol => 2-Methoxy-6-all-trans-polyprenyl-1,4-benzoquinol. 2-Polyprenyl-6-methoxyphenol + Oxygen <=> 2-Methoxy-6-all-trans-polyprenyl-1,4-benzoquinol + H2O (R12658, EC 1.14.13.-). Catalysed by 2-octaprenyl-6-methoxyphenol hydroxylase: ubiH (FIU89_01615), ubiI (FIU89_13170).
7) 2-Methoxy-6-all-trans-polyprenyl-1,4-benzoquinol => 5-Methoxy-2-methyl-3-(all-trans-polyprenyl)benzene-1,4-diol. S-Adenosyl-L-methionine + 2-Methoxy-6-all-trans-polyprenyl-1,4-benzoquinol <=> S-Adenosyl-L-homocysteine + 5-Methoxy-2-methyl-3-(all-trans-polyprenyl)benzene-1,4-diol (R09737, EC 2.1.1.201). Catalysed by demethylmenaquinone methyltransferase / 2-methoxy-6-polyprenyl-1,4-benzoquinol methylase: ubiE3 (FIU89_20880).
8) 5-Methoxy-2-methyl-3-(all-trans-polyprenyl)benzene-1,4-diol => 3-Demethylubiquinol. Reaction R12067. No gene is listed for this step.
9) 3-Demethylubiquinol => Ubiquinol. S-Adenosyl-L-methionine + 3-Demethylubiquinol <=> S-Adenosyl-L-homocysteine + Ubiquinol (R12657, EC 2.1.1.64). Catalysed by 2-polyprenyl-6-hydroxyphenyl methylase / 3-demethylubiquinone-9 3-methyltransferase: ubiG1, ubiG2.

Further reactions:
- Demethylmenaquinol => Menaquinol. Demethylmenaquinol + S-Adenosyl-L-methionine <=> Menaquinol + S-Adenosyl-L-homocysteine (R09736, EC 2.1.1.163). Catalysed by demethylmenaquinone methyltransferase / 2-methoxy-6-polyprenyl-1,4-benzoquinol methylase: ubiE3.
- Phylloquinone => Phylloquinol. Phylloquinone + NADH + H+ <=> Phylloquinol + NAD+ (R03816, EC 1.6.5.2). Catalysed by NAD(P)H dehydrogenase (quinone): kefF (FIU89_16560).
- Menaquinone => Menaquinol. Menaquinone + H+ + NADH <=> Menaquinol + NAD+ (R02964, EC 1.6.5.2). Catalysed by NAD(P)H dehydrogenase (quinone): kefF.
- 2-Polyprenyl-6-methoxyphenol + Oxygen <=> 2-Polyprenyl-6-methoxy-1,4-benzoquinone + H2O (R08773, EC 1.14.13.-). Catalysed by 2-octaprenyl-6-methoxyphenol hydroxylase: ubiH, ubiI.
- 2-Polyprenyl-6-methoxy-1,4-benzoquinone + S-Adenosyl-L-methionine <=> 2-Polyprenyl-3-methyl-6-methoxy-1,4-benzoquinone + S-Adenosyl-L-homocysteine (R08774). Catalysed by demethylmenaquinone methyltransferase / 2-methoxy-6-polyprenyl-1,4-benzoquinol methylase: ubiE3.

Name of this pathway: Ubiquinone and other terpenoid-quinone biosynthesis - Roseovarius sp. THAF27
KEGG pathway roh00130
Class: Metabolism > Metabolism of cofactors and vitamins
